One subsystem of Lactobacillus paracasei subsp. paracasei Lpp17 (Tjmoutinho/Lactobacillus), a genome-scale metabolic model of Lacticaseibacillus paracasei subsp. paracasei Lpp17: 13 reactions and 5 genes.
The model file names no subsystems; reactions are grouped by the subsystem or pathway that their identifiers have in BiGG, VMH, KEGG or MetaCyc, so a group may be only a fragment of its pathway.

1. 2-methylpropanoyl-CoA:enzyme N6-(dihydrolipoyl)lysine S-(2-methylpropanoyl)transferase, EC 2.3.1.168
   Dihydrolipoamide + Isobutyryl-CoA <-> CoA + S-(2-Methylpropionyl)-dihydrolipoamide  (cytosol)
   Genes: 1256220_._3_._peg_._1307

2. rxn07431, EC 1.2.4.4
   Lipoamide + 2-Methyl-1-hydroxypropyl-TPP <-> TPP + S-(2-Methylpropionyl)-dihydrolipoamide  (cytosol)
   Genes: 1256220_._3_._peg_._1308 and 1256220_._3_._peg_._1309

3. rxn07434, EC 1.2.4.4
   TPP + H+ + 3MOP -> CO2 + 2-Methyl-1-hydroxybutyl-TPP  (cytosol)
   Genes: 1256220_._3_._peg_._1308 and 1256220_._3_._peg_._1309

4. rxn07435, EC 1.2.4.4
   Lipoamide + 2-Methyl-1-hydroxybutyl-TPP <-> TPP + S-(2-Methylbutanoyl)-dihydrolipoamide-E  (cytosol)
   Genes: 1256220_._3_._peg_._1308 and 1256220_._3_._peg_._1309

5. rxn07433, EC 1.2.4.4
   Lipoamide + 3-Methyl-1-hydroxybutyl-TPP <-> TPP + S-(3-Methylbutanoyl)-dihydrolipoamide-E  (cytosol)
   Genes: 1256220_._3_._peg_._1308 and 1256220_._3_._peg_._1309

6. rxn07430, EC 1.2.4.4
   TPP + H+ + 3-Methyl-2-oxobutanoate -> CO2 + 2-Methyl-1-hydroxypropyl-TPP  (cytosol)
   Genes: 1256220_._3_._peg_._1308 and 1256220_._3_._peg_._1309

7. rxn07432, EC 1.2.4.4
   TPP + H+ + 4MOP -> CO2 + 3-Methyl-1-hydroxybutyl-TPP  (cytosol)
   Genes: 1256220_._3_._peg_._1308 and 1256220_._3_._peg_._1309

8. 3-methylbutanoyl-CoA:enzyme N6-(dihydrolipoyl)lysine S-(3-methylbutanoyl)transferase, EC 2.3.1.168
   Dihydrolipoamide + Isovaleryl-CoA <-> CoA + S-(3-Methylbutanoyl)-dihydrolipoamide-E  (cytosol)
   Genes: 1256220_._3_._peg_._1307

9. (S)-2-methylbutanoyl-CoA:enzyme N6-(dihydrolipoyl)lysine S-(2-methylbutanoyl)transferase, EC 2.3.1.168
   Dihydrolipoamide + 2-Methylbutyryl-CoA <-> CoA + S-(2-Methylbutanoyl)-dihydrolipoamide-E  (cytosol)
   Genes: 1256220_._3_._peg_._1307

10. L-Isoleucine:2-oxoglutarate aminotransferase, EC 2.6.1.42
   2-Oxoglutarate + L-Isoleucine <-> L-Glutamate + 3MOP  (cytosol)
   Genes: 1256220_._3_._peg_._2148

11. L-Valine:2-oxoglutarate aminotransferase, EC 2.6.1.42, 2.6.1.6
   2-Oxoglutarate + L-Valine <-> L-Glutamate + 3-Methyl-2-oxobutanoate  (cytosol)
   Genes: 1256220_._3_._peg_._2148

12. L-Leucine:2-oxoglutarate aminotransferase, EC 2.6.1.42, 2.6.1.6, 2.6.1.67
   2-Oxoglutarate + L-Leucine <-> L-Glutamate + 4MOP  (cytosol)
   Genes: 1256220_._3_._peg_._2148

13. acetyl-CoA:propanoyl-CoA 2-C-acetyltransferase, EC 2.3.1.16, 2.3.1.9
   Acetyl-CoA + Propionyl-CoA <-> CoA + 2-Methylacetoacetyl-CoA  (cytosol)
   Genes: 1256220_._3_._peg_._2915

Subsystem: Valine, leucine and isoleucine degradation